Membrane Lipid Metabolism in an organism or community that the file does not name
Subsystem of SRR9219824.asm1 (Gibbons-Lab/2021_microbiome_course_data), a genome-scale metabolic model of an organism or community that the file does not name. It holds 33 reactions and 5 genes.
The model file names no subsystems; reactions are grouped by the subsystem or pathway that their identifiers have in BiGG, VMH, KEGG or MetaCyc, so a group may be only a fragment of its pathway.

1. Acetyl-CoA carboxylase (ACCOAC), EC 6.4.1.2
   Acetyl-CoA + ATP + Bicarbonate → ADP + H+ + Malonyl CoA + Phosphate  (cytosol)
   Genes: k141_43_240 or k141_43_241 or (k141_43_240 and k141_43_241)

2. Malonyl-CoA-ACP transacylase (MCOATA), EC 2.3.1.-, 2.3.1.0, 2.3.1.39, 2.3.1.85, 2.3.1.86
   Acyl carrier protein + Malonyl CoA ⇌ Coenzyme A + Malonyl-[acyl-carrier protein]  (cytosol)
   Genes: k141_43_239

3. Acyl-CoA dehydrogenase (hexadecanoyl-CoA) (ACOAD7f), EC 1.3.3.6, 1.3.8.7, 1.3.8.8, 1.3.8.9, 1.3.99.-, 1.3.99.3
   Flavin adenine dinucleotide oxidized + Palmitoyl-CoA (n-C16:0CoA) ⇌ Flavin adenine dinucleotide reduced + Trans-Hexadec-2-enoyl-CoA  (cytosol)

4. 3-cis-2-trans-enoyl-CoA isomerase (CTECOAI7), EC 5.3.3.8
   Hexadecenoyl-CoA (n-C16:1CoA) ⇌ Trans-Hexadec-2-enoyl-CoA  (cytosol)
   Genes: k141_20_239

5. 3-hydroxyacyl-CoA dehydratase (3-hydroxyhexadecanoyl-CoA) (ECOAH7), EC 4.2.1.17, 4.2.1.74
   (S)-3-Hydroxyhexadecanoyl-CoA ⇌ H2O + Trans-Hexadec-2-enoyl-CoA  (cytosol)
   Genes: k141_20_239

6. Acetyl-CoA:oxalate CoA-transferase (ACOXT)
   Acetyl-CoA + Oxalate ⇌ Acetate + Oxalyl-CoA  (cytosol)
   Genes: k141_32_71

7. 3-cis-2-trans-enoyl-CoA isomerase (CTECOAI6), EC 5.3.3.8
   Tetradecenoyl-CoA (n-C14:1CoA) ⇌ Trans-Tetradec-2-enoyl-CoA  (cytosol)
   Genes: k141_20_239

8. 3-hydroxyacyl-CoA dehydratase (3-hydroxytetradecanoyl-CoA) (ECOAH6), EC 4.2.1.17, 4.2.1.74
   (S)-3-Hydroxytetradecanoyl-CoA ⇌ H2O + Trans-Tetradec-2-enoyl-CoA  (cytosol)
   Genes: k141_20_239

9. 3-cis-2-trans-enoyl-CoA isomerase (CTECOAI8), EC 5.3.3.8
   Octadecenoyl-CoA (n-C18:1CoA) ⇌ Trans-Octadec-2-enoyl-CoA  (cytosol)
   Genes: k141_20_239

10. 3-hydroxyacyl-CoA dehydratase (3-hydroxyoctadecanoyl-CoA) (ECOAH8), EC 4.2.1.134, 4.2.1.17
   (S)-3-Hydroxyoctadecanoyl-CoA ⇌ H2O + Trans-Octadec-2-enoyl-CoA  (cytosol)
   Genes: k141_20_239

11. 3-hydroxyacyl-CoA dehydrogenase (3-hydroxyacyl-CoA dehydrogenase (3-oxovaleryl-CoA)) (HVCD)
   3-Ocopentanoyl-CoA + H+ + Nicotinamide adenine dinucleotide - reduced ⇌ 3-Hydroxypentoyl-CoA + Nicotinamide adenine dinucleotide  (cytosol)
   Genes: k141_20_239

12. 3-hydroxyacyl-CoA dehydratase (3-hydroxypentanoyl-CoA) (VECOAH)
   3-Hydroxypentoyl-CoA ⇌ H2O + Pent-2-enoyl-CoA  (cytosol)
   Genes: k141_20_239

13. 3-hydroxyacyl-CoA dehydratase (3-hydroxybutanoyl-CoA) (ECOAH1), EC 4.2.1.150, 4.2.1.17, 4.2.1.55
   (S)-3-Hydroxybutanoyl-CoA ⇌ Crotonoyl-CoA + H2O  (cytosol)
   Genes: k141_20_239

14. 3-hydroxyacyl-CoA dehydratase (3-hydroxyhexanoyl-CoA) (ECOAH2), EC 4.2.1.17, 4.2.1.74
   (S)-3-Hydroxyhexanoyl-CoA ⇌ H2O + Trans-Hex-2-enoyl-CoA  (cytosol)
   Genes: k141_20_239

15. 3-hydroxyacyl-CoA dehydratase (3-hydroxyoctanoyl-CoA) (ECOAH3), EC 4.2.1.17, 4.2.1.74
   (S)-3-Hydroxyoctanoyl-CoA ⇌ H2O + Trans-Oct-2-enoyl-CoA  (cytosol)
   Genes: k141_20_239

16. 3-hydroxyacyl-CoA dehydratase (3-hydroxydecanoyl-CoA) (ECOAH4), EC 4.2.1.17, 4.2.1.74
   (S)-3-Hydroxydecanoyl-CoA ⇌ Trans-Dec-2-enoyl-CoA + H2O  (cytosol)
   Genes: k141_20_239

17. 3-hydroxyacyl-CoA dehydratase (3-hydroxydodecanoyl-CoA) (ECOAH5), EC 4.2.1.17, 4.2.1.74
   (S)-3-Hydroxydodecanoyl-CoA ⇌ Trans-Dodec-2-enoyl-CoA + H2O  (cytosol)
   Genes: k141_20_239

18. 3-hydroxyacyl-CoA dehydrogenase (acetoacetyl-CoA) (HACD1), EC 1.1.1.35
   Acetoacetyl-CoA + H+ + Nicotinamide adenine dinucleotide - reduced ⇌ (S)-3-Hydroxybutanoyl-CoA + Nicotinamide adenine dinucleotide  (cytosol)
   Genes: k141_20_239

19. 3-hydroxyacyl-CoA dehydrogenase (acetoacetyl-CoA) (HACD1i), EC 1.1.1.35
   (S)-3-Hydroxybutanoyl-CoA + Nicotinamide adenine dinucleotide → Acetoacetyl-CoA + H+ + Nicotinamide adenine dinucleotide - reduced  (cytosol)
   Genes: k141_20_239

20. 3-hydroxyacyl-CoA dehydrogenase (3-oxohexanoyl-CoA) (HACD2), EC 1.1.1.211, 1.1.1.35
   3-Oxohexanoyl-CoA + H+ + Nicotinamide adenine dinucleotide - reduced ⇌ (S)-3-Hydroxyhexanoyl-CoA + Nicotinamide adenine dinucleotide  (cytosol)
   Genes: k141_20_239

21. 3-hydroxyacyl-CoA dehydrogenase (3-oxohexanoyl-CoA) (HACD2i), EC 1.1.1.211, 1.1.1.35
   (S)-3-Hydroxyhexanoyl-CoA + Nicotinamide adenine dinucleotide → 3-Oxohexanoyl-CoA + H+ + Nicotinamide adenine dinucleotide - reduced  (cytosol)
   Genes: k141_20_239

22. 3-hydroxyacyl-CoA dehydrogenase (3-oxooctanoyl-CoA) (HACD3), EC 1.1.1.211, 1.1.1.35
   3-Oxooctanoyl-CoA + H+ + Nicotinamide adenine dinucleotide - reduced ⇌ (S)-3-Hydroxyoctanoyl-CoA + Nicotinamide adenine dinucleotide  (cytosol)
   Genes: k141_20_239

23. 3-hydroxyacyl-CoA dehydrogenase (3-oxooctanoyl-CoA) (HACD3i), EC 1.1.1.211, 1.1.1.35
   (S)-3-Hydroxyoctanoyl-CoA + Nicotinamide adenine dinucleotide → 3-Oxooctanoyl-CoA + H+ + Nicotinamide adenine dinucleotide - reduced  (cytosol)
   Genes: k141_20_239

24. 3-hydroxyacyl-CoA dehydrogenase (3-oxodecanoyl-CoA) (HACD4), EC 1.1.1.211, 1.1.1.35
   3-Oxodecanoyl-CoA + H+ + Nicotinamide adenine dinucleotide - reduced ⇌ (S)-3-Hydroxydecanoyl-CoA + Nicotinamide adenine dinucleotide  (cytosol)
   Genes: k141_20_239

25. 3-hydroxyacyl-CoA dehydrogenase (3-oxodecanoyl-CoA) (HACD4i), EC 1.1.1.211, 1.1.1.35
   (S)-3-Hydroxydecanoyl-CoA + Nicotinamide adenine dinucleotide → 3-Oxodecanoyl-CoA + H+ + Nicotinamide adenine dinucleotide - reduced  (cytosol)
   Genes: k141_20_239

26. 3-hydroxyacyl-CoA dehydrogenase (3-oxododecanoyl-CoA) (HACD5), EC 1.1.1.211, 1.1.1.35
   3-Oxododecanoyl-CoA + H+ + Nicotinamide adenine dinucleotide - reduced ⇌ (S)-3-Hydroxydodecanoyl-CoA + Nicotinamide adenine dinucleotide  (cytosol)
   Genes: k141_20_239

27. 3-hydroxyacyl-CoA dehydrogenase (3-oxododecanoyl-CoA) (HACD5i), EC 1.1.1.211, 1.1.1.35
   (S)-3-Hydroxydodecanoyl-CoA + Nicotinamide adenine dinucleotide → 3-Oxododecanoyl-CoA + H+ + Nicotinamide adenine dinucleotide - reduced  (cytosol)
   Genes: k141_20_239

28. 3-hydroxyacyl-CoA dehydrogenase (3-oxotetradecanoyl-CoA) (HACD6), EC 1.1.1.211, 1.1.1.35
   3-Oxotetradecanoyl-CoA + H+ + Nicotinamide adenine dinucleotide - reduced ⇌ (S)-3-Hydroxytetradecanoyl-CoA + Nicotinamide adenine dinucleotide  (cytosol)
   Genes: k141_20_239

29. 3-hydroxyacyl-CoA dehydrogenase (3-oxotetradecanoyl-CoA) (HACD6i), EC 1.1.1.211, 1.1.1.35
   (S)-3-Hydroxytetradecanoyl-CoA + Nicotinamide adenine dinucleotide → 3-Oxotetradecanoyl-CoA + H+ + Nicotinamide adenine dinucleotide - reduced  (cytosol)
   Genes: k141_20_239

30. 3-hydroxyacyl-CoA dehydrogenase (3-oxohexadecanoyl-CoA) (HACD7), EC 1.1.1.211, 1.1.1.35
   3-Oxohexadecanoyl-CoA + H+ + Nicotinamide adenine dinucleotide - reduced ⇌ (S)-3-Hydroxyhexadecanoyl-CoA + Nicotinamide adenine dinucleotide  (cytosol)
   Genes: k141_20_239

31. 3-hydroxyacyl-CoA dehydrogenase (3-oxohexadecanoyl-CoA) (HACD7i), EC 1.1.1.211, 1.1.1.35
   (S)-3-Hydroxyhexadecanoyl-CoA + Nicotinamide adenine dinucleotide → 3-Oxohexadecanoyl-CoA + H+ + Nicotinamide adenine dinucleotide - reduced  (cytosol)
   Genes: k141_20_239

32. 3-hydroxyacyl-CoA dehydrogenase (3-oxooctadecanoyl-CoA), peroxisomal (HACD8), EC 1.1.1.35
   3-Oxooctadecanoyl-CoA + H+ + Nicotinamide adenine dinucleotide - reduced ⇌ (S)-3-Hydroxyoctadecanoyl-CoA + Nicotinamide adenine dinucleotide  (cytosol)
   Genes: k141_20_239

33. 3-hydroxyacyl-CoA dehydrogenase (3-oxooctadecanoyl-CoA) (HACD8i), EC 1.1.1.35
   (S)-3-Hydroxyoctadecanoyl-CoA + Nicotinamide adenine dinucleotide → 3-Oxooctadecanoyl-CoA + H+ + Nicotinamide adenine dinucleotide - reduced  (cytosol)
   Genes: k141_20_239